Pathway: Teichoic acid biosynthesis - Leptotrichia sp. oral taxon 212
KEGG pathway leo00552
Organism: Leptotrichia sp. oral taxon 212 (Prokaryotes > Bacteria > Fusobacteriota > Leptotrichia)
Genes are placed on KEGG's reference pathway by orthology. The organism may not use every step.
Only part of this genome's gene assignments is listed here.
Class: Metabolism > Glycan biosynthesis and metabolism

[Reactions]
di-trans,poly-cis-Undecaprenyl diphosphate => di-trans,poly-cis-Undecaprenyl phosphate. di-trans,poly-cis-Undecaprenyl diphosphate + H2O <=> di-trans,poly-cis-Undecaprenyl phosphate + Orthophosphate (R05627, EC 3.6.1.27). Catalysed by undecaprenyl-diphosphatase: AMK43_10820.
CDP-glycerol + 4-O-[(2R)-1-Glycerophospho]-N-acetyl-beta-D-mannosaminyl-(1->4)-N-acetyl-alpha-D-glucosaminyl-diphospho-ditrans,octacis-undecaprenol => (GlcNAc)1 (Gro)2 (ManNAc)1 (P)2 (PP-Und)1. CDP-glycerol + 4-O-[(2R)-1-Glycerophospho]-N-acetyl-beta-D-mannosaminyl-(1->4)-N-acetyl-alpha-D-glucosaminyl-diphospho-ditrans,octacis-undecaprenol <=> CMP + G13172 (R12868, EC 2.7.8.45). Catalysed by teichoic acid glycerol-phosphate transferase: AMK43_07405.
